AGORA2 Acinetobacter baumannii Naval 72: NAD metabolism
Organism: Acinetobacter baumannii Naval 72
19 reactions and 19 genes.

1. L-aspartate oxidase, EC 1.4.3.16
   L-aspartate + Water + O2 => Hydrogen peroxide + Ammonium + Oxaloacetate  (cytosol)
   Genes: ACINNAV72_RS14760

2. L-aspartate oxidase, EC 1.4.3.16
   L-aspartate + Fumarate => proton + Iminoaspartate + Succinate  (cytosol)

3. quinolinate synthase, EC 4.1.99.-
   Dihydroxyacetone phosphate + Iminoaspartate => 2 Water + hydrogenphosphate + quinolinate(2-)  (cytosol)
   Genes: 903908.3.2424.peg

4. Nicotinate-Nucleotide Diphosphorylase (Carboxylating), EC 2.4.2.19
   2 proton + 5-Phospho-alpha-D-ribose 1-diphosphate + quinolinate(2-) => Carbon dioxide + Nicotinate D-ribonucleotide + Diphosphate  (cytosol)
   Genes: 903908.3.2352.peg

5. Nicotinate-Nucleotide Adenylyltransferase, EC 2.7.7.1, 2.7.7.18
   ATP + proton + Nicotinate D-ribonucleotide => Deamino-NAD+ + Diphosphate  (cytosol)
   Genes: 903908.3.2064_6.peg

6. NAD synthase (nh3), EC 6.3.1.5, 6.3.5.1
   ATP + Deamino-NAD+ + Ammonium => AMP + proton + Nicotinamide adenine dinucleotide + Diphosphate  (cytosol)
   Genes: 903908.3.2568.peg

7. NAD Synthase (Glutamine-Hydrolysing), EC 6.3.5.1
   ATP + Deamino-NAD+ + L-glutamine + Water => AMP + L-glutamate + proton + Nicotinamide adenine dinucleotide + Diphosphate  (cytosol)
   Genes: ACINNAV72_RS17185

8. Nicotinate-nucleotide dimethylbenzimidazole phosphoribosyltransferase, EC 2.4.2.21
   5,6-Dimethylbenzimidazole + Nicotinate D-ribonucleotide => N1-(5-Phospho-alpha-D-ribosyl)-5,6-dimethylbenzimidazole + proton + Nicotinate  (cytosol)
   Genes: ACINNAV72_RS05460

9. NAPRTase, EC 2.4.2.11
   proton + Nicotinate + 5-Phospho-alpha-D-ribose 1-diphosphate => Nicotinate D-ribonucleotide + Diphosphate  (cytosol)
   Genes: ACINNAV72_RS10175

10. Nicotinate D-Ribonucleotide Phosphohydrolase, EC 3.1.3.-, 3.1.3.5
   Water + Nicotinate D-ribonucleotide => Nicotinate D-ribonucleoside + hydrogenphosphate  (cytosol)
   Genes: ACINNAV72_RS05960

11. nucleotide phosphatase, EC 2.4.2.1
   proton + Nicotinate + alpha-D-Ribose 1-phosphate <=> Nicotinate D-ribonucleoside + hydrogenphosphate  (cytosol)
   Genes: ACINNAV72_RS10020

12. L-aspartate oxidase, EC 1.4.3.16
   L-aspartate + O2 => Hydrogen peroxide + proton + Iminoaspartate  (cytosol)
   Genes: 903908.3.2084.peg

13. NAD Kinase, EC 2.7.1.23
   ATP + Nicotinamide adenine dinucleotide => ADP + proton + Nicotinamide adenine dinucleotide phosphate  (cytosol)
   Genes: ACINNAV72_RS08570

14. NAD kinase (dTTP), EC 2.7.1.23
   dTTP + Nicotinamide adenine dinucleotide => dTDP + proton + Nicotinamide adenine dinucleotide phosphate  (cytosol)
   Genes: ACINNAV72_RS08570

15. Purine-Nucleoside Phosphorylase, EC 2.4.2.-, 2.4.2.1
   hydrogenphosphate + N-Ribosylnicotinamide <=> proton + Nicotinamide + alpha-D-Ribose 1-phosphate  (cytosol)
   Genes: ACINNAV72_RS10020

16. Nicotinamide Ribotide (NMN) Synthetase, EC 2.4.2.12
   proton + Nicotinamide + 5-Phospho-alpha-D-ribose 1-diphosphate => NMN + Diphosphate  (cytosol)
   Genes: ACINNAV72_RS06240

17. nicotinamide-nucleotide adenylyltransferase, EC 2.7.7.1, 2.7.7.18
   ATP + proton + NMN => Nicotinamide adenine dinucleotide + Diphosphate  (cytosol)
   Genes: ACINNAV72_RS14665

18. nicotinamidase, EC 3.5.1.19
   Water + Nicotinamide => Nicotinate + Ammonium  (cytosol)
   Genes: ACINNAV72_RS10005

19. NAD(P) transhydrogenase (B-specific), EC 1.6.1.1
   Nicotinamide adenine dinucleotide + Nicotinamide adenine dinucleotide phosphate - reduced <=> Nicotinamide adenine dinucleotide - reduced + Nicotinamide adenine dinucleotide phosphate  (cytosol)
   Genes: ACINNAV72_RS08810 or (ACINNAV72_RS19505 or ACINNAV72_RS19500) or ACINNAV72_RS19495

Genes: ACINNAV72_RS14760, 903908.3.2084.peg, ACINNAV72_RS08570, 903908.3.2568.peg, ACINNAV72_RS17185, ACINNAV72_RS10175, ACINNAV72_RS14665, ACINNAV72_RS06240, ACINNAV72_RS10005, 903908.3.2064_6.peg, ACINNAV72_RS05460, 903908.3.2352.peg, ACINNAV72_RS10020, ACINNAV72_RS05960, 903908.3.2424.peg, ACINNAV72_RS08810, ACINNAV72_RS19505, ACINNAV72_RS19500, ACINNAV72_RS19495